Path2Models BMID000000140544: Amino sugar and nucleotide sugar metabolism
Organism: Lactobacillus helveticus (strain DPC 4571)
28 reactions and 41 genes.
The model assigns no subsystems; reactions are grouped by the KEGG pathway of their KEGG reaction, so a group may be only a fragment of its pathway. Arrows are two-way because the pipeline did not curate directions.

1. UDP-glucose 4-epimerase, EC 5.1.3.2
   UDP-D-glucose(2-) <-> UDP-alpha-D-galactose  (intracellular)
   Genes: lhv_1551 or MetaCyc_GJEN_1380_MONOMER

2. UDP-glucose:alpha-D-galactose-1-phosphate uridylyltransferase, EC 2.7.7.12
   alpha-D-galactose 1-phosphate(2-) + UDP-D-glucose(2-) <-> alpha-D-glucose 1-phosphate(2-) + UDP-alpha-D-galactose  (intracellular)
   Genes: lhv_1500 or MetaCyc_GJEN_581_MONOMER or MetaCyc_GJEN_1339_MONOMER

3. alpha-D-Glucose 1-phosphate 1,6-phosphomutase, EC 5.4.2.10, 5.4.2.2, 5.4.2.5, 5.4.2.6, 5.4.2.8
   alpha-D-glucose 6-phosphate(2-) <-> alpha-D-glucose 1-phosphate(2-)  (intracellular)
   Genes: lhv_0728 or MetaCyc_GJEN_682_MONOMER

4. UTP:alpha-D-glucose-1-phosphate uridylyltransferase, EC 2.7.7.9
   H(+) + diphosphate(3-) + UDP-D-glucose(2-) <-> H(+) + UTP (3-) + alpha-D-glucose 1-phosphate(2-)  (intracellular)
   Genes: lhv_0657 or lhv_1784 or MetaCyc_GJEN_621_MONOMER or MetaCyc_GJEN_1571_MONOMER

5. ATP:alpha-D-glucose-1-phosphate adenylyltransferase, EC 2.7.7.27
   H(+) + ATP + alpha-D-glucose 1-phosphate(2-) <-> diphosphate(3-) + ADP-D-glucose  (intracellular)
   Genes: lhv_0727 or MetaCyc_GJEN_681_MONOMER

6. UTP:N-acetyl-alpha-D-glucosamine-1-phosphate uridylyltransferase, EC 2.7.7.23
   H(+) + diphosphate(3-) + UDP-N-acetyl-alpha-D-glucosamine(2-) <-> H(+) + UTP (3-) + N-acetyl-alpha-D-glucosamine 1-phosphate(2-)  (intracellular)
   Genes: lhv_0235 or MetaCyc_GJEN_212_MONOMER

7. Acetyl-CoA:D-glucosamine-1-phosphate N-acetyltransferase, EC 2.3.1.157
   H(+) + CoA + N-acetyl-alpha-D-glucosamine 1-phosphate(2-) <-> acetyl-CoA(4-) + alpha-D-glucosamine 1-phosphate(1-)  (intracellular)
   Genes: lhv_0235 or MetaCyc_GJEN_212_MONOMER

8. acetyl-CoA:D-glucosamine-6-phosphate N-acetyltransferase, EC 2.3.1.4
   H(+) + CoA + N-acetyl-D-glucosamine 6-phosphate <-> acetyl-CoA(4-) + 2-ammonio-2-deoxy-D-glucopyranose 6-phosphate(1-)  (intracellular)
   Genes: lhv_0514

9. L-glutamine:D-fructose-6-phosphate isomerase (deaminating), EC 2.6.1.16
   L-glutamine zwitterion + beta-D-fructofuranose 6-phosphate(2-) <-> 2-ammonio-2-deoxy-D-glucopyranose 6-phosphate(1-) + L-glutamate  (intracellular)
   Genes: lhv_0491 or lhv_0128 or lhv_2077 or MetaCyc_GJEN_474_MONOMER

10. D-glucosamine-6-phosphate aminohydrolase (ketol isomerizing), EC 3.5.99.6
   H2O + 2-ammonio-2-deoxy-D-glucopyranose 6-phosphate(1-) <-> NH4(+) + beta-D-fructofuranose 6-phosphate(2-)  (intracellular)
   Genes: lhv_2077 or lhv_0128 or lhv_0491 or MetaCyc_GJEN_1814_MONOMER

11. alpha-D-Glucose 6-phosphate ketol-isomerase, EC 5.3.1.9
   beta-D-fructofuranose 6-phosphate(2-) <-> alpha-D-glucose 6-phosphate(2-)  (intracellular)
   Genes: lhv_0795 or MetaCyc_GJEN_741_MONOMER

12. Protein-N(pai)-phosphohistidine:sugar N(pai)-phosphotransferase, EC 2.7.1.69
   2 H(+) + alpha-D-glucose 6-phosphate(2-) + Protein histidine <-> D-glucopyranose + Protein N(pi)-phospho-L-histidine  (intracellular)
   Genes: lhv_0640

13. Protein-N(pai)-phosphohistidine:sugar N(pai)-phosphotransferase, EC 2.7.1.69
   2 H(+) + D-mannopyranose 6-phosphate(2-) + Protein histidine <-> D-mannopyranose + Protein N(pi)-phospho-L-histidine  (intracellular)
   Genes: lhv_0480 or lhv_0481 or lhv_0482

14. Protein-N(pai)-phosphohistidine:sugar N(pai)-phosphotransferase, EC 2.7.1.69
   2 H(+) + N-acetyl-beta-muramate 6-phosphate + Protein histidine <-> N-acetylmuramate + Protein N(pi)-phospho-L-histidine  (intracellular)
   Genes: lhv_0640

15. ATP:D-mannose 6-phosphotransferase, EC 2.7.1.1, 2.7.1.7
   H(+) + D-mannopyranose 6-phosphate(2-) + ADP <-> D-mannopyranose + ATP  (intracellular)
   Genes: lhv_0480 or lhv_0481 or lhv_0482

16. ATP:D-fructose 6-phosphotransferase, EC 2.7.1.1, 2.7.1.4
   H(+) + ADP + beta-D-fructofuranose 6-phosphate(2-) <-> beta-D-fructofuranose + ATP  (intracellular)
   Genes: lhv_0022 or MetaCyc_GJEN_19_MONOMER

17. D-mannose-6-phosphate aldose-ketose-isomerase, EC 5.3.1.8
   beta-D-fructofuranose 6-phosphate(2-) <-> D-mannopyranose 6-phosphate(2-)  (intracellular)
   Genes: lhv_0789 or MetaCyc_GJEN_735_MONOMER

18. D-mannose 6-phosphate 1,6-phosphomutase, EC 5.4.2.8
   alpha-D-mannose 1-phosphate(2-) <-> D-mannopyranose 6-phosphate(2-)  (intracellular)
   Genes: MetaCyc_GJEN_709_MONOMER

19. N-Acetyl-D-glucosamine-6-phosphate amidohydrolase, EC 3.5.1.25
   H2O + N-acetyl-D-glucosamine 6-phosphate <-> acetate + 2-ammonio-2-deoxy-D-glucopyranose 6-phosphate(1-)  (intracellular)
   Genes: lhv_0514 or MetaCyc_GJEN_493_MONOMER

20. D-Glucosamine 1-phosphate 1,6-phosphomutase, EC 5.4.2.10, 5.4.2.2
   alpha-D-glucosamine 1-phosphate(1-) <-> 2-ammonio-2-deoxy-D-glucopyranose 6-phosphate(1-)  (intracellular)
   Genes: lhv_0759 or MetaCyc_GJEN_709_MONOMER

21. UTP:alpha-D-galactose-1-phosphate uridylyltransferase, EC 2.7.7.10
   H(+) + diphosphate(3-) + UDP-alpha-D-galactose <-> H(+) + UTP (3-) + alpha-D-galactose 1-phosphate(2-)  (intracellular)
   Genes: lhv_1500 or MetaCyc_GJEN_581_MONOMER or MetaCyc_GJEN_1339_MONOMER

22. ATP:D-galactose 1-phosphotransferase, EC 2.7.1.6
   H(+) + alpha-D-galactose 1-phosphate(2-) + ADP <-> ATP + D-galactopyranose  (intracellular)
   Genes: lhv_1501

23. GTP:alpha-D-mannose-1-phosphate guanylyltransferase, EC 2.7.7.13
   H(+) + GTP + alpha-D-mannose 1-phosphate(2-) <-> diphosphate(3-) + GDP-alpha-D-mannose  (intracellular)

24. UDP-N-acetyl-D-glucosamine 2-epimerase, EC 3.2.1.-, 3.2.1.183, 5.1.3.14
   H2O + UDP-N-acetyl-alpha-D-glucosamine(2-) <-> H(+) + UDP + N-acetyl-alpha-D-mannosamine  (intracellular)
   Genes: lhv_0652 or MetaCyc_GJEN_616_MONOMER

25. UDP-N-acetyl-D-glucosamine 2-epimerase, EC 5.1.3.14
   UDP-N-acetyl-alpha-D-glucosamine(2-) <-> UDP-N-acetyl-alpha-D-mannosamine  (intracellular)
   Genes: lhv_0652 or MetaCyc_GJEN_616_MONOMER

26. Phosphoenolpyruvate:UDP-N-acetyl-D-glucosamine 1-carboxyvinyl-transferase, EC 2.5.1.7
   UDP-N-acetyl-alpha-D-glucosamine(2-) + phosphoenolpyruvate <-> UDP-N-acetyl-3-O-(1-carboxylatovinyl)-alpha-D-glucosamine + phosphate  (intracellular)
   Genes: lhv_0248 or MetaCyc_GJEN_223_MONOMER

27. UDP-N-acetylmuramate:NADP+ oxidoreductase, EC 1.1.1.158
   H(+) + NADH(2-) + UDP-N-acetyl-3-O-(1-carboxylatovinyl)-alpha-D-glucosamine <-> UDP-N-acetyl-alpha-D-muramate + NAD(+)  (intracellular)
   Genes: lhv_0752

28. UDP-N-acetylmuramate:NADP+ oxidoreductase, EC 1.1.1.158
   H(+) + UDP-N-acetyl-3-O-(1-carboxylatovinyl)-alpha-D-glucosamine + NADPH <-> NADP(+) + UDP-N-acetyl-alpha-D-muramate  (intracellular)
   Genes: lhv_0752 or MetaCyc_GJEN_702_MONOMER